Purine catabolism in Bifidobacterium longum E18
Subsystem of AGORA 1.03 Bifidobacterium longum E18, a genome-scale metabolic model of Bifidobacterium longum E18. It holds 4 reactions and 9 genes.

- 5-amino-1-(5-phospho-D-ribosyl)imidazole-4-carboxylate + H+ -> 5-amino-1-(5-phospho-D-ribosyl)imidazole + CO2 in the cytosol. 5aizc decarboxylase, encoded by 1322347.3.peg.508 or 1322347.3.peg.507.
- Adenosine + H2O -> Adenine + D-ribose in the cytosol. adenosine hydrolase (EC 3.2.2.1, 3.2.2.7, 3.2.2.8), encoded by 1322347.3.peg.1398 or 1322347.3.peg.312.
- H2O + IMP -> Inosine + phosphate in the cytosol. 5-Nucleotidase (IMP) (EC 3.1.3.5, 3.1.3.99), encoded by 1322347.3.peg.1492 or 1322347.3.peg.1479 or 1322347.3.peg.1480.
- 5-Phospho-alpha-D-ribose 1-diphosphate + Xanthine -> Diphosphate + Xanthosine 5-phosphate in the cytosol. xanthine phosphoribosyltransferase (EC 2.4.2.22, 2.4.2.8), encoded by 1322347.3.peg.1643 or 1322347.3.peg.794.

Genes: 1322347.3.peg.508, 1322347.3.peg.507, 1322347.3.peg.1398, 1322347.3.peg.312, 1322347.3.peg.1492, 1322347.3.peg.1479, 1322347.3.peg.1480, 1322347.3.peg.1643, 1322347.3.peg.794